A KEGG organism pathway
Organism: Sphingopyxis fribergensis (Prokaryotes > Bacteria > Alphaproteobacteria > Sphingopyxis)
Genes are placed on KEGG's reference pathway by orthology. The organism may not use every step.

## Reaction sequence 1
1) ADP => dADP. dADP + Thioredoxin disulfide + H2O <=> Thioredoxin + ADP (R02017, EC 1.17.4.1). Catalysed by ribonucleoside-diphosphate reductase alpha chain: SKP52_16630; ribonucleoside-diphosphate reductase beta chain: nrdF (SKP52_16635).
2) dADP <=> dATP. ATP + dADP <=> ADP + dATP (R01137, EC 2.7.4.6). Catalysed by nucleoside-diphosphate kinase: ndk (SKP52_12630).
3) New starting compound: GDP => dGDP. dGDP + Thioredoxin disulfide + H2O <=> GDP + Thioredoxin (R02019, EC 1.17.4.1). Catalysed by ribonucleoside-diphosphate reductase alpha chain: SKP52_16630; ribonucleoside-diphosphate reductase beta chain: nrdF.
4) dGDP <=> dGTP. ATP + dGDP <=> ADP + dGTP (R01857, EC 2.7.4.6). Catalysed by nucleoside-diphosphate kinase: ndk.
5) New starting compound: CDP => dCDP. dCDP + Thioredoxin disulfide + H2O <=> Thioredoxin + CDP (R02024, EC 1.17.4.1). Catalysed by ribonucleoside-diphosphate reductase alpha chain: SKP52_16630; ribonucleoside-diphosphate reductase beta chain: nrdF.
6) dCDP <=> dCTP. ATP + dCDP <=> ADP + dCTP (R02326, EC 2.7.4.6). Catalysed by nucleoside-diphosphate kinase: ndk.
7) New starting compound: UDP <=> dUDP. dUDP + Thioredoxin disulfide + H2O <=> Thioredoxin + UDP (R02018, EC 1.17.4.1). Catalysed by ribonucleoside-diphosphate reductase alpha chain: SKP52_16630; ribonucleoside-diphosphate reductase beta chain: nrdF.
8) dUDP <=> dUTP. ATP + dUDP <=> ADP + dUTP (R02331, EC 2.7.4.6). Catalysed by nucleoside-diphosphate kinase: ndk.

## Reaction sequence 2
1) UDP <=> dUDP. Reaction R02018 (SKP52_16630, nrdF), as in step 7 of reaction sequence 1.
2) dUDP <=> dUTP. Reaction R02331 (ndk), as in step 8 of reaction sequence 1.
3) dUTP => dUMP. dUTP + H2O <=> dUMP + Diphosphate (R02100, EC 3.6.1.23). Catalysed by dUTP diphosphatase: dut (SKP52_23665).
4) dUMP => dTMP. dUMP + 5,10-Methylenetetrahydrofolate <=> Dihydrofolate + dTMP (R02101, EC 2.1.1.45). Catalysed by thymidylate synthase: thyA (SKP52_08345).
5) dTMP => dTDP. ATP + dTMP <=> ADP + dTDP (R02094, EC 2.7.4.9). Catalysed by dTMP kinase: tmk (SKP52_08745).
6) dTDP <=> dTTP. ATP + dTDP <=> ADP + dTTP (R02093, EC 2.7.4.6). Catalysed by nucleoside-diphosphate kinase: ndk.

## Reaction sequence 3
1) IMP => Xanthosine 5'-phosphate. IMP + NAD+ + H2O <=> Xanthosine 5'-phosphate + NADH + H+ (R01130, EC 1.1.1.205). Catalysed by IMP dehydrogenase: guaB (SKP52_12675).
2) Xanthosine 5'-phosphate => GMP. ATP + Xanthosine 5'-phosphate + Ammonia <=> AMP + Diphosphate + GMP (R01230, EC 6.3.5.2). Catalysed by GMP synthase (glutamine-hydrolysing): guaA (SKP52_04850). Alternatively: ATP + Xanthosine 5'-phosphate + L-Glutamine + H2O <=> AMP + Diphosphate + GMP + L-Glutamate (R01231, EC 6.3.5.2). Catalysed by GMP synthase (glutamine-hydrolysing): guaA.
3) GMP <=> GDP. ATP + GMP <=> ADP + GDP (R00332, EC 2.7.4.8). Catalysed by guanylate kinase: gmk (SKP52_02135).
4) GDP <=> GTP. ATP + GDP <=> ADP + GTP (R00330, EC 2.7.4.6). Catalysed by nucleoside-diphosphate kinase: ndk.

## Reaction sequence 4
1) UMP <=> UDP. ATP + UMP <=> ADP + UDP (R00158, EC 2.7.4.22). Catalysed by uridylate kinase: pyrH (SKP52_15335).
2) UDP <=> UTP. ATP + UDP <=> ADP + UTP (R00156, EC 2.7.4.6). Catalysed by nucleoside-diphosphate kinase: ndk.
3) UTP => CTP. ATP + UTP + Ammonia <=> ADP + Orthophosphate + CTP (R00571, EC 6.3.4.2). Catalysed by CTP synthase: pyrG (SKP52_09210). Alternatively: ATP + UTP + L-Glutamine + H2O <=> ADP + Orthophosphate + CTP + L-Glutamate (R00573, EC 6.3.4.2). Catalysed by CTP synthase: pyrG.
4) CTP <=> CDP. ATP + CDP <=> ADP + CTP (R00570, EC 2.7.4.6). Catalysed by nucleoside-diphosphate kinase: ndk.

## Reaction sequence 5 (genes listed for only part of it)
1) AMP => IMP. Reaction R00181. No gene is listed for this step.
2) IMP => Inosine. IMP + H2O <=> Inosine + Orthophosphate (R01126, EC 3.1.3.5). Catalysed by 5'/3'-nucleotidase: surE (SKP52_05305).
3) From the substrate of step 1: AMP => Adenosine. AMP + H2O <=> Adenosine + Orthophosphate (R00183, EC 3.1.3.5). Catalysed by 5'/3'-nucleotidase: surE.
4) Adenosine => Inosine. Adenosine + H2O <=> Inosine + Ammonia (R01560, EC 3.5.4.4). Catalysed by purine-nucleoside/S-methyl-5'-thioadenosine phosphorylase / adenosine deaminase: SKP52_04575.
5) Inosine <=> Hypoxanthine. Inosine + Orthophosphate <=> Hypoxanthine + alpha-D-Ribose 1-phosphate (R01863, EC 2.4.2.1). Catalysed by purine-nucleoside/S-methyl-5'-thioadenosine phosphorylase / adenosine deaminase: SKP52_04575.
6) Hypoxanthine => Xanthine. Hypoxanthine + NAD+ + H2O <=> Xanthine + NADH + H+ (R01768, EC 1.17.1.4). Catalysed by xanthine dehydrogenase YagR molybdenum-binding subunit: SKP52_05985; xanthine dehydrogenase YagS FAD-binding subunit: SKP52_05980; xanthine dehydrogenase YagT iron-sulfur-binding subunit: SKP52_05975.
7) Xanthine => Urate. Xanthine + NAD+ + H2O <=> Urate + NADH + H+ (R02103, EC 1.17.1.4). Catalysed by xanthine dehydrogenase YagR molybdenum-binding subunit: SKP52_05985; xanthine dehydrogenase YagS FAD-binding subunit: SKP52_05980; xanthine dehydrogenase YagT iron-sulfur-binding subunit: SKP52_05975.

## Reaction sequence 6
1) IMP => N6-(1,2-Dicarboxyethyl)-AMP. GTP + IMP + L-Aspartate <=> GDP + Orthophosphate + N6-(1,2-Dicarboxyethyl)-AMP (R01135, EC 6.3.4.4). Catalysed by adenylosuccinate synthase: purA (SKP52_04715).
2) N6-(1,2-Dicarboxyethyl)-AMP => AMP. N6-(1,2-Dicarboxyethyl)-AMP <=> Fumarate + AMP (R01083, EC 4.3.2.2). Catalysed by adenylosuccinate lyase: purB (SKP52_09925).
3) AMP <=> ADP. ATP + AMP <=> 2 ADP (R00127, EC 2.7.4.3). Catalysed by adenylate kinase: adk (SKP52_21030).
4) ADP <=> ATP. ATP + NDP <=> ADP + Nucleoside triphosphate (R00331, EC 2.7.4.6). Catalysed by nucleoside-diphosphate kinase: ndk.

## Reaction sequence 7 (genes listed for only part of it)
1) GMP => Guanosine. GMP + H2O <=> Guanosine + Orthophosphate (R01227, EC 3.1.3.5). Catalysed by 5'/3'-nucleotidase: surE.
2) Guanosine <=> Guanine. Guanosine + Orthophosphate <=> Guanine + alpha-D-Ribose 1-phosphate (R02147, EC 2.4.2.1). Catalysed by purine-nucleoside/S-methyl-5'-thioadenosine phosphorylase / adenosine deaminase: SKP52_04575.
3) Guanine => Xanthine. Reaction R01676. No gene is listed for this step.
4) Xanthine => Urate. Reaction R02103 (SKP52_05985, SKP52_05980, SKP52_05975), as in step 7 of reaction sequence 5.

## Further reactions
- AMP => Adenine. AMP + H2O <=> Adenine + D-Ribose 5-phosphate (R00182, EC 3.2.2.4). Catalysed by AMP nucleosidase: amn (SKP52_17990).
- Adenine <=> AMP. AMP + Diphosphate <=> Adenine + 5-Phospho-alpha-D-ribose 1-diphosphate (R00190, EC 2.4.2.7). Catalysed by adenine phosphoribosyltransferase: apt (SKP52_07785).
- Adenine => Hypoxanthine. Adenine + H2O <=> Hypoxanthine + Ammonia (R01244, EC 3.5.4.2). Catalysed by adenine deaminase: SKP52_15575.
- dGTP => Deoxyguanosine. dGTP + H2O <=> Deoxyguanosine + Triphosphate (R01856, EC 3.1.5.1). Catalysed by dGTPase: dgtP (SKP52_14765).
- dGMP => Deoxyguanosine. dGMP + H2O <=> Deoxyguanosine + Orthophosphate (R01968, EC 3.1.3.5, 3.1.3.89). Catalysed by 5'/3'-nucleotidase: surE; 5'-nucleotidase: SKP52_02435.
- dGMP <=> dGDP. ATP + dGMP <=> ADP + dGDP (R02090, EC 2.7.4.8). Catalysed by guanylate kinase: gmk.
- UMP => Uridine. UMP + H2O <=> Uridine + Orthophosphate (R00963, EC 3.1.3.5). Catalysed by 5'/3'-nucleotidase: surE.
- CMP => Cytidine. CMP + H2O <=> Cytidine + Orthophosphate (R00511, EC 3.1.3.5). Catalysed by 5'/3'-nucleotidase: surE.
- CMP <=> CDP. ATP + CMP <=> ADP + CDP (R00512, EC 2.7.4.25). Catalysed by CMP/dCMP kinase: SKP52_11400.
- Cytidine => Uridine. Cytidine + H2O <=> Uridine + Ammonia (R01878, EC 3.5.4.5). Catalysed by cytidine deaminase: SKP52_11245.
- dUMP => dUDP. ATP + dUMP <=> ADP + dUDP (R02098, EC 2.7.4.9). Catalysed by dTMP kinase: tmk.
- dUMP => Deoxyuridine. dUMP + H2O <=> Deoxyuridine + Orthophosphate (R02102, EC 3.1.3.5, 3.1.3.89). Catalysed by 5'/3'-nucleotidase: surE; 5'-nucleotidase: SKP52_02435.
- Deoxyuridine => dUMP. ATP + Deoxyuridine <=> ADP + dUMP (R02099, EC 2.7.1.21). Catalysed by thymidine kinase: tdk (SKP52_17570).
- dCMP => Deoxycytidine. dCMP + H2O <=> Deoxycytidine + Orthophosphate (R01664, EC 3.1.3.5, 3.1.3.89). Catalysed by 5'/3'-nucleotidase: surE; 5'-nucleotidase: SKP52_02435.
- dCMP <=> dCDP. ATP + dCMP <=> ADP + dCDP (R01665, EC 2.7.4.25). Catalysed by CMP/dCMP kinase: SKP52_11400.
- Deoxycytidine => Deoxyuridine. Deoxycytidine + H2O <=> Deoxyuridine + Ammonia (R02485, EC 3.5.4.5). Catalysed by cytidine deaminase: SKP52_11245.
- dCTP => dUTP. dCTP + H2O <=> dUTP + Ammonia (R02325, EC 3.5.4.13). Catalysed by dCTP deaminase: dcd (SKP52_11250).
- dTMP => Thymidine. dTMP + H2O <=> Thymidine + Orthophosphate (R01569, EC 3.1.3.5, 3.1.3.89). Catalysed by 5'/3'-nucleotidase: surE; 5'-nucleotidase: SKP52_02435.
- Thymidine => dTMP. ATP + Thymidine <=> ADP + dTMP (R01567, EC 2.7.1.21). Catalysed by thymidine kinase: tdk.
- dTTP => dTMP. dTTP + H2O <=> dTMP + Diphosphate (R11323, EC 3.6.1.9, 3.6.1.-). Catalysed by nucleoside triphosphate diphosphatase: mazG (SKP52_08715); nucleoside triphosphate pyrophosphatase: SKP52_15075, SKP52_20800.
- Adenosine <=> Adenine. Adenosine + Orthophosphate <=> Adenine + alpha-D-Ribose 1-phosphate (R01561, EC 2.4.2.1). Catalysed by purine-nucleoside/S-methyl-5'-thioadenosine phosphorylase / adenosine deaminase: SKP52_04575.
- Xanthosine 5'-phosphate => Xanthosine. Xanthosine 5'-phosphate + H2O <=> Xanthosine + Orthophosphate (R02719, EC 3.1.3.5). Catalysed by 5'/3'-nucleotidase: surE.
- ATP => AMP. ATP + H2O <=> AMP + Diphosphate (R00087, EC 3.6.1.9). Catalysed by nucleoside triphosphate diphosphatase: mazG.
- GTP => GMP. GTP + H2O <=> GMP + Diphosphate (R00426, EC 3.6.1.9). Catalysed by nucleoside triphosphate diphosphatase: mazG.
- UTP => UMP. UTP + H2O <=> UMP + Diphosphate (R00662, EC 3.6.1.9, 3.6.1.-). Catalysed by nucleoside triphosphate diphosphatase: mazG; nucleoside triphosphate pyrophosphatase: SKP52_15075, SKP52_20800.
- CTP => CMP. CTP + H2O <=> CMP + Diphosphate (R00515, EC 3.6.1.9, 3.6.1.-). Catalysed by nucleoside triphosphate diphosphatase: mazG; nucleoside triphosphate pyrophosphatase: SKP52_15075, SKP52_20800.
- XTP => Xanthosine 5'-phosphate. XTP + H2O <=> Xanthosine 5'-phosphate + Diphosphate (R02720, EC 3.6.1.66). Catalysed by XTP/dITP diphosphohydrolase: SKP52_05445.
- dIDP <=> dITP. ATP + dIDP <=> ADP + dITP (R03530, EC 2.7.4.6). Catalysed by nucleoside-diphosphate kinase: ndk.
- dITP => 2'-Deoxyinosine 5'-phosphate. dITP + H2O <=> 2'-Deoxyinosine 5'-phosphate + Diphosphate (R03531, EC 3.6.1.66). Catalysed by XTP/dITP diphosphohydrolase: SKP52_05445.
- 2'-Deoxyinosine 5'-phosphate => Deoxyinosine. 2'-Deoxyinosine 5'-phosphate + H2O <=> Deoxyinosine + Orthophosphate (R12958, EC 3.1.3.5, 3.1.3.89). Catalysed by 5'/3'-nucleotidase: surE; 5'-nucleotidase: SKP52_02435.
- IDP <=> ITP. ATP + IDP <=> ADP + ITP (R00722, EC 2.7.4.6). Catalysed by nucleoside-diphosphate kinase: ndk.
- dAMP <=> dADP. ATP + dAMP <=> ADP + dADP (R01547, EC 2.7.4.3). Catalysed by adenylate kinase: adk.
- dAMP => Deoxyadenosine. dAMP + H2O <=> Deoxyadenosine + Orthophosphate (R02088, EC 3.1.3.5, 3.1.3.89). Catalysed by 5'/3'-nucleotidase: surE; 5'-nucleotidase: SKP52_02435.

Name of this pathway: Nucleotide metabolism - Sphingopyxis fribergensis
KEGG pathway sphk01232
Class: Pathway map

## Modules complete in this genome
- Adenine ribonucleotide biosynthesis, IMP => ADP,ATP (M00049)
- Guanine ribonucleotide biosynthesis, IMP => GDP,GTP (M00050)
- Pyrimidine ribonucleotide biosynthesis, UMP => UDP/UTP,CDP/CTP (M00052)
- Deoxyribonucleotide biosynthesis, ADP/GDP/CDP/UDP => dATP/dGTP/dCTP/dUTP (M00053)
- Pyrimidine deoxyribonucleotide biosynthesis, UDP => dTTP (M00938)
- Adenine ribonucleotide degradation, AMP => Urate (M00958)
